Efferocytosis - Pseudoalteromonas sp. MM1
KEGG pathway psmm04148
Organism: Pseudoalteromonas sp. MM1 (Prokaryotes > Bacteria > other Gammaproteobacteria > Pseudoalteromonas)
The steps and any description are KEGG's general ones. This genome's genes are matched to them by orthology.
Class: Cellular Processes > Transport and catabolism

Genes
* PspMM1_36570: ornithine decarboxylase [K01581; EC 4.1.1.17]
* petA (PspMM1_27290): ubiquinol-cytochrome c reductase iron-sulfur subunit [K00411; EC 7.1.1.8]
